Peptide metabolism in Vibrio fluvialis PG41
Subsystem of AGORA 1.03 Vibrio fluvialis PG41, a genome-scale metabolic model of Vibrio fluvialis PG41. It holds 18 reactions and 7 genes.

- L-alanyl-L-aspartate + H2O <=> L-alanine + L-aspartate(1-) in the cytosol. Hydrolysis of L-alanyl-L-aspartate, encoded by ((g.210314.CDS.3549)) or ((g.210314.CDS.2742)) or ((g.210314.CDS.3080)) or ((g.210314.CDS.3566)) or ((g.210314.CDS.1961 or g.210314.CDS.1976)) or ((g.210314.CDS.3401)) or ((g.210314.CDS.1976 or g.210314.CDS.1961)).
- L-alanyl-L-glutamine + H2O <=> L-alanine + L-glutamine in the cytosol. Hydrolysis of L-alanyl-L-glutamine, encoded by ((g.210314.CDS.3549)) or ((g.210314.CDS.2742)) or ((g.210314.CDS.3080)) or ((g.210314.CDS.3566)) or ((g.210314.CDS.1976 or g.210314.CDS.1961)) or ((g.210314.CDS.3401)) or ((g.210314.CDS.1961 or g.210314.CDS.1976)).
- L-alanyl-L-glutamate + H2O <=> L-alanine + L-glutamate(1-) in the cytosol. Hydrolysis of L-alanyl-L-glutamate, encoded by ((g.210314.CDS.3549)) or ((g.210314.CDS.2742)) or ((g.210314.CDS.3080)) or ((g.210314.CDS.3566)) or ((g.210314.CDS.1976 or g.210314.CDS.1961)) or ((g.210314.CDS.3401)) or ((g.210314.CDS.1961 or g.210314.CDS.1976)).
- L-alanylglycine + H2O <=> L-alanine + Glycine in the cytosol. Hydrolysis of L-alanylglycine, encoded by ((g.210314.CDS.3549)) or ((g.210314.CDS.2742)) or ((g.210314.CDS.3080)) or ((g.210314.CDS.3566)) or ((g.210314.CDS.1976 or g.210314.CDS.1961)) or ((g.210314.CDS.3401)) or ((g.210314.CDS.1961 or g.210314.CDS.1976)).
- L-alanyl-L-histidine + H2O <=> L-alanine + L-histidine in the cytosol. Hydrolysis of L-alanyl-L-histidine, encoded by ((g.210314.CDS.3549)) or ((g.210314.CDS.2742)) or ((g.210314.CDS.3080)) or ((g.210314.CDS.3566)) or ((g.210314.CDS.1961 or g.210314.CDS.1976)) or ((g.210314.CDS.3401)) or ((g.210314.CDS.1961 or g.210314.CDS.1976)).
- L-alanyl-L-leucine + H2O <=> L-alanine + L-leucine in the cytosol. Hydrolysis of L-alanyl-L-leucine, encoded by ((g.210314.CDS.3549)) or ((g.210314.CDS.2742)) or ((g.210314.CDS.3080)) or ((g.210314.CDS.3566)) or ((g.210314.CDS.1976 or g.210314.CDS.1961)) or ((g.210314.CDS.3401)) or ((g.210314.CDS.1976 or g.210314.CDS.1961)).
- L-alanyl-L-threonine + H2O <=> L-alanine + L-threonine in the cytosol. Hydrolysis of L-alanyl-L-threonine, encoded by ((g.210314.CDS.3549)) or ((g.210314.CDS.2742)) or ((g.210314.CDS.3080)) or ((g.210314.CDS.3566)) or ((g.210314.CDS.1961 or g.210314.CDS.1976)) or ((g.210314.CDS.3401)) or ((g.210314.CDS.1976 or g.210314.CDS.1961)).
- H2O + L-methionyl-L-alanine <=> L-alanine + L-methionine in the cytosol. Hydrolysis of L-methionyl-L-alanine, encoded by ((g.210314.CDS.3549)) or ((g.210314.CDS.2742)) or ((g.210314.CDS.3080)) or ((g.210314.CDS.3566)) or ((g.210314.CDS.1976 or g.210314.CDS.1961)) or ((g.210314.CDS.3401)) or ((g.210314.CDS.1961 or g.210314.CDS.1976)).
- Glycyl-L-methionine + H2O <=> Glycine + L-methionine in the cytosol. Hydrolysis of Glycyl-L-methionine, encoded by ((g.210314.CDS.3549)) or ((g.210314.CDS.2742)) or ((g.210314.CDS.3080)) or ((g.210314.CDS.3566)) or ((g.210314.CDS.1961 or g.210314.CDS.1976)) or ((g.210314.CDS.3401)) or ((g.210314.CDS.1961 or g.210314.CDS.1976)).
- Glycyl-L-asparagine + H2O <=> L-asparagine + Glycine in the cytosol. Hydrolysis of Glycyl-L-asparagine, encoded by ((g.210314.CDS.3549)) or ((g.210314.CDS.2742)) or ((g.210314.CDS.3080)) or ((g.210314.CDS.3566)) or ((g.210314.CDS.1976 or g.210314.CDS.1961)) or ((g.210314.CDS.3401)) or ((g.210314.CDS.1976 or g.210314.CDS.1961)).
- Glycyl-L-aspartate + H2O <=> L-aspartate(1-) + Glycine in the cytosol. Hydrolysis of Glycyl-L-aspartate, encoded by ((g.210314.CDS.3549)) or ((g.210314.CDS.2742)) or ((g.210314.CDS.3080)) or ((g.210314.CDS.3566)) or ((g.210314.CDS.1961 or g.210314.CDS.1976)) or ((g.210314.CDS.3401)) or ((g.210314.CDS.1961 or g.210314.CDS.1976)).
- Glycyl-L-glutamine + H2O <=> L-glutamine + Glycine in the cytosol. Hydrolysis of Glycyl-L-glutamine, encoded by ((g.210314.CDS.3549)) or ((g.210314.CDS.2742)) or ((g.210314.CDS.3080)) or ((g.210314.CDS.3566)) or ((g.210314.CDS.1961 or g.210314.CDS.1976)) or ((g.210314.CDS.3401)) or ((g.210314.CDS.1961 or g.210314.CDS.1976)).
- Glycyl-L-glutamate + H2O <=> L-glutamate(1-) + Glycine in the cytosol. Hydrolysis of Glycyl-L-glutamate, encoded by ((g.210314.CDS.3549)) or ((g.210314.CDS.2742)) or ((g.210314.CDS.3080)) or ((g.210314.CDS.3566)) or ((g.210314.CDS.1961 or g.210314.CDS.1976)) or ((g.210314.CDS.3401)) or ((g.210314.CDS.1961 or g.210314.CDS.1976)).
- Glycylleucine + H2O <=> Glycine + L-leucine in the cytosol. Hydrolysis of Glycylleucine (EC 3.4.11.2), encoded by ((g.210314.CDS.3549)) or ((g.210314.CDS.2742)) or ((g.210314.CDS.3080)) or ((g.210314.CDS.3566)) or ((g.210314.CDS.1961 or g.210314.CDS.1976)) or ((g.210314.CDS.3401)) or ((g.210314.CDS.1976 or g.210314.CDS.1961)).
- Glycylphenylalanine + H2O <=> Glycine + L-phenylalanine in the cytosol. Hydrolysis of Glycylphenylalanine (EC 3.4.11.2, 3.4.13), encoded by ((g.210314.CDS.3549)) or ((g.210314.CDS.2742)) or ((g.210314.CDS.3080)) or ((g.210314.CDS.3566)) or ((g.210314.CDS.1976 or g.210314.CDS.1961)) or ((g.210314.CDS.3401)) or ((g.210314.CDS.1961 or g.210314.CDS.1976)).
- Glycylproline + H2O <=> Glycine + L-proline in the cytosol. Hydrolysis of Prolylglycine (EC 3.4.13.18), encoded by ((g.210314.CDS.3549)) or ((g.210314.CDS.2742)) or ((g.210314.CDS.3080)) or ((g.210314.CDS.3566)) or ((g.210314.CDS.1976 or g.210314.CDS.1961)) or ((g.210314.CDS.3401)) or ((g.210314.CDS.1961 or g.210314.CDS.1976)).
- Glycyl-L-tyrosine + H2O <=> Glycine + L-tyrosine in the cytosol. Hydrolysis of Glycyl-L-tyrosine, encoded by ((g.210314.CDS.3549)) or ((g.210314.CDS.2742)) or ((g.210314.CDS.3080)) or ((g.210314.CDS.3566)) or ((g.210314.CDS.1961 or g.210314.CDS.1976)) or ((g.210314.CDS.3401)) or ((g.210314.CDS.1976 or g.210314.CDS.1961)).
- Gly-Cys + H2O => L-cysteine + Glycine in the cytosol. Gly-Cys aminopeptidase, encoded by ((g.210314.CDS.3549)) or ((g.210314.CDS.2742)) or ((g.210314.CDS.3080)) or ((g.210314.CDS.3566)) or ((g.210314.CDS.1976 or g.210314.CDS.1961)) or ((g.210314.CDS.3401)) or ((g.210314.CDS.1961 or g.210314.CDS.1976)).

Genes: g.210314.CDS.3549, g.210314.CDS.2742, g.210314.CDS.3080, g.210314.CDS.3566, g.210314.CDS.1961, g.210314.CDS.1976, g.210314.CDS.3401